A KEGG organism pathway
Organism: Klebsiella pneumoniae subsp. pneumoniae KPR0928 (Prokaryotes > Bacteria > Enterobacteria > Klebsiella)
Genes are placed on KEGG's reference pathway by orthology. The organism may not use every step.

[Reaction sequence 1]
1. Benzoate => (1R,6S)-1,6-Dihydroxycyclohexa-2,4-diene-1-carboxylate. Benzoate + NADH + H+ + Oxygen <=> (1R,6S)-1,6-Dihydroxycyclohexa-2,4-diene-1-carboxylate + NAD+ (R05621, EC 1.14.12.10). Catalysed by benzoate/toluate 1,2-dioxygenase subunit alpha: KPR0928_14035; benzoate/toluate 1,2-dioxygenase subunit beta: KPR0928_14030; benzoate/toluate 1,2-dioxygenase reductase component: KPR0928_14025.
2. (1R,6S)-1,6-Dihydroxycyclohexa-2,4-diene-1-carboxylate => Catechol. (1R,6S)-1,6-Dihydroxycyclohexa-2,4-diene-1-carboxylate + NAD+ <=> Catechol + NADH + CO2 + H+ (R00813, EC 1.3.1.25). Catalysed by dihydroxycyclohexadiene carboxylate dehydrogenase: benD (KPR0928_14020).
3. New starting compound: Toluate => cis-1,2-Dihydroxy-4-methylcyclohexa-3,5-diene-1-carboxylate. Toluate + Oxygen + NADH + H+ <=> cis-1,2-Dihydroxy-4-methylcyclohexa-3,5-diene-1-carboxylate + NAD+ (R05290, EC 1.14.12.-). Catalysed by benzoate/toluate 1,2-dioxygenase subunit alpha: KPR0928_14035; benzoate/toluate 1,2-dioxygenase subunit beta: KPR0928_14030; benzoate/toluate 1,2-dioxygenase reductase component: KPR0928_14025.
4. cis-1,2-Dihydroxy-4-methylcyclohexa-3,5-diene-1-carboxylate => 4-Methylcatechol. cis-1,2-Dihydroxy-4-methylcyclohexa-3,5-diene-1-carboxylate + NAD+ <=> 4-Methylcatechol + CO2 + NADH + H+ (R05292, EC 1.3.1.67). Catalysed by dihydroxycyclohexadiene carboxylate dehydrogenase: benD.
5. New starting compound: o-Toluate => 1,2-Dihydroxy-6-methylcyclohexa-3,5-dienecarboxylate. o-Toluate + Oxygen + NADH + H+ <=> 1,2-Dihydroxy-6-methylcyclohexa-3,5-dienecarboxylate + NAD+ (R05428, EC 1.14.12.-). Catalysed by benzoate/toluate 1,2-dioxygenase subunit alpha: KPR0928_14035; benzoate/toluate 1,2-dioxygenase subunit beta: KPR0928_14030; benzoate/toluate 1,2-dioxygenase reductase component: KPR0928_14025.
6. 1,2-Dihydroxy-6-methylcyclohexa-3,5-dienecarboxylate => 2,3-Dihydroxytoluene. 1,2-Dihydroxy-6-methylcyclohexa-3,5-dienecarboxylate + NAD+ <=> 2,3-Dihydroxytoluene + NADH + CO2 + H+ (R05314, EC 1.3.1.68). Catalysed by dihydroxycyclohexadiene carboxylate dehydrogenase: benD.
7. New starting compound: m-Methylbenzoate => 1,6-Dihydroxy-5-methylcyclohexa-2,4-dienecarboxylate. m-Methylbenzoate + NADH + Oxygen + H+ <=> 1,6-Dihydroxy-5-methylcyclohexa-2,4-dienecarboxylate + NAD+ (R05665, EC 1.14.12.-). Catalysed by benzoate/toluate 1,2-dioxygenase subunit alpha: KPR0928_14035; benzoate/toluate 1,2-dioxygenase subunit beta: KPR0928_14030; benzoate/toluate 1,2-dioxygenase reductase component: KPR0928_14025.
8. 1,6-Dihydroxy-5-methylcyclohexa-2,4-dienecarboxylate => 2,3-Dihydroxytoluene. 1,6-Dihydroxy-5-methylcyclohexa-2,4-dienecarboxylate + NAD+ <=> 2,3-Dihydroxytoluene + CO2 + NADH + H+ (R05309, EC 1.3.1.-). Catalysed by dihydroxycyclohexadiene carboxylate dehydrogenase: benD.

[Reaction sequence 2 (genes listed for only part of it)]
1. trans-Cinnamate => cis-3-(3-Carboxyethenyl)-3,5-cyclohexadiene-1,2-diol. trans-Cinnamate + Oxygen + NADH + H+ <=> cis-3-(3-Carboxyethenyl)-3,5-cyclohexadiene-1,2-diol + NAD+ (R06783, EC 1.14.12.19). Catalysed by 3-phenylpropionate/trans-cinnamate dioxygenase ferredoxin reductase component: KPR0928_21590.
2. cis-3-(3-Carboxyethenyl)-3,5-cyclohexadiene-1,2-diol => trans-2,3-Dihydroxycinnamate. Reaction R06785. No gene is listed for this step.
3. From the substrate of step 1: trans-Cinnamate => trans-3-Hydroxycinnamate. Reaction R06781. No gene is listed for this step.
4. trans-3-Hydroxycinnamate => trans-2,3-Dihydroxycinnamate. trans-3-Hydroxycinnamate + Oxygen + NADH + H+ <=> trans-2,3-Dihydroxycinnamate + H2O + NAD+ (R06787, EC 1.14.13.127). Catalysed by 3-(3-hydroxy-phenyl)propionate hydroxylase: mhpA (KPR0928_15300).
5. trans-2,3-Dihydroxycinnamate => 2-Hydroxy-6-ketononatrienedioate. trans-2,3-Dihydroxycinnamate + Oxygen <=> 2-Hydroxy-6-ketononatrienedioate (R06788, EC 1.13.11.16). Catalysed by 2,3-dihydroxyphenylpropionate 1,2-dioxygenase: mhpB (KPR0928_15295).
6. 2-Hydroxy-6-ketononatrienedioate => 2-Hydroxy-2,4-pentadienoate. 2-Hydroxy-6-ketononatrienedioate + H2O <=> 2-Hydroxy-2,4-pentadienoate + Fumarate (R06789, EC 3.7.1.14). Catalysed by 2-hydroxy-6-oxonona-2,4-dienedioate hydrolase: KPR0928_15290.
7. 2-Hydroxy-2,4-pentadienoate => 4-Hydroxy-2-oxopentanoate. 2-Hydroxy-2,4-pentadienoate + H2O <=> 4-Hydroxy-2-oxopentanoate (R02601, EC 4.2.1.80). Catalysed by 2-keto-4-pentenoate hydratase: KPR0928_15285.
8. 4-Hydroxy-2-oxopentanoate => Acetaldehyde. Acetaldehyde + Pyruvate <=> 4-Hydroxy-2-oxopentanoate (R00750, EC 4.1.3.39). Catalysed by 4-hydroxy 2-oxovalerate aldolase: KPR0928_15275.
9. Acetaldehyde => Acetyl-CoA. Acetaldehyde + CoA + NAD+ <=> Acetyl-CoA + NADH + H+ (R00228, EC 1.2.1.10). Catalysed by acetaldehyde dehydrogenase / alcohol dehydrogenase: KPR0928_15705; acetaldehyde dehydrogenase: KPR0928_15280.

[Reaction sequence 3]
1. 3,4-Dihydroxyphenylacetate => 2-Hydroxy-5-carboxymethylmuconate semialdehyde. 3,4-Dihydroxyphenylacetate + Oxygen <=> 2-Hydroxy-5-carboxymethylmuconate semialdehyde (R03303, EC 1.13.11.15). Catalysed by 3,4-dihydroxyphenylacetate 2,3-dioxygenase: KPR0928_03245.
2. 2-Hydroxy-5-carboxymethylmuconate semialdehyde => 5-Carboxymethyl-2-hydroxymuconate. 2-Hydroxy-5-carboxymethylmuconate semialdehyde + NAD+ + H2O <=> 5-Carboxymethyl-2-hydroxymuconate + NADH + H+ (R04418, EC 1.2.1.60). Catalysed by 5-carboxymethyl-2-hydroxymuconic-semialdehyde dehydrogenase: KPR0928_03250.
3. 5-Carboxymethyl-2-hydroxymuconate <=> 5-Carboxy-2-oxohept-3-enedioate (R04379, EC 5.3.3.10). Catalysed by 5-carboxymethyl-2-hydroxymuconate isomerase: KPR0928_03240.
4. 5-Carboxy-2-oxohept-3-enedioate => 2-Hydroxyhepta-2,4-dienedioate. 5-Carboxy-2-oxohept-3-enedioate <=> 2-Hydroxyhepta-2,4-dienedioate + CO2 (R04380, EC 4.1.1.68). Catalysed by 5-oxopent-3-ene-1,2,5-tricarboxylate decarboxylase / 2-hydroxyhepta-2,4-diene-1,7-dioate isomerase: KPR0928_03255, KPR0928_03260.
5. 2-Hydroxyhepta-2,4-dienedioate => 2-Oxohept-3-enedioate. 2-Oxohept-3-enedioate <=> 2-Hydroxyhepta-2,4-dienedioate (R04134, EC 5.3.3.-). Catalysed by 5-oxopent-3-ene-1,2,5-tricarboxylate decarboxylase / 2-hydroxyhepta-2,4-diene-1,7-dioate isomerase: KPR0928_03255, KPR0928_03260.

[Reaction sequence 4]
1. Catechol => cis,cis-Muconate. Catechol + Oxygen <=> cis,cis-Muconate (R00817, EC 1.13.11.1). Catalysed by catechol 1,2-dioxygenase: KPR0928_14040.
2. cis,cis-Muconate <=> (S)-5-Oxo-2,5-dihydrofuran-2-acetate (R06989, EC 5.5.1.1). Catalysed by muconate cycloisomerase: KPR0928_14050.
3. (S)-5-Oxo-2,5-dihydrofuran-2-acetate <=> 2-Oxo-2,3-dihydrofuran-5-acetate (R06990, EC 5.3.3.4). Catalysed by muconolactone D-isomerase: KPR0928_14045.
4. 2-Oxo-2,3-dihydrofuran-5-acetate => 3-Oxoadipate. 2-Oxo-2,3-dihydrofuran-5-acetate + H2O <=> 3-Oxoadipate (R02991, EC 3.1.1.24). Catalysed by 3-oxoadipate enol-lactonase: KPR0928_12245.

[Reaction sequence 5 (genes listed for only part of it)]
1. p-Xylene => 4-Methylbenzyl alcohol. Reaction R05288. No gene is listed for this step.
2. 4-Methylbenzyl alcohol => p-Tolualdehyde. 4-Methylbenzyl alcohol + NAD+ <=> p-Tolualdehyde + NADH + H+ (R05282, EC 1.1.1.90). Catalysed by aryl-alcohol dehydrogenase: KPR0928_14420.
3. p-Tolualdehyde => Toluate. p-Tolualdehyde + NADP+ + H2O <=> Toluate + NADPH + H+ (R05289, EC 1.2.1.28). Catalysed by benzaldehyde dehydrogenase (NAD): KPR0928_14265.
4. New starting compound: o-Xylene => 2-Methylbenzyl alcohol. Reaction R05442. No gene is listed for this step.
5. 2-Methylbenzyl alcohol => 2-Methylbenzaldehyde. 2-Methylbenzyl alcohol + NAD+ <=> 2-Methylbenzaldehyde + NADH + H+ (R05348, EC 1.1.1.90). Catalysed by aryl-alcohol dehydrogenase: KPR0928_14420.
6. 2-Methylbenzaldehyde => o-Toluate. 2-Methylbenzaldehyde + NADP+ + H2O <=> o-Toluate + NADPH + H+ (R05663, EC 1.2.1.28). Catalysed by benzaldehyde dehydrogenase (NAD): KPR0928_14265.
7. New starting compound: m-Xylene => 3-Methylbenzyl alcohol. Reaction R05443. No gene is listed for this step.
8. 3-Methylbenzyl alcohol => 3-Methylbenzaldehyde. 3-Methylbenzyl alcohol + NAD+ <=> 3-Methylbenzaldehyde + NADH + H+ (R05347, EC 1.1.1.90). Catalysed by aryl-alcohol dehydrogenase: KPR0928_14420.
9. 3-Methylbenzaldehyde => m-Methylbenzoate. 3-Methylbenzaldehyde + NADP+ + H2O <=> m-Methylbenzoate + NADPH + H+ (R05664, EC 1.2.1.28). Catalysed by benzaldehyde dehydrogenase (NAD): KPR0928_14265.

[Reaction sequence 6 (genes listed for only part of it)]
1. Toluene => Benzyl alcohol. Reaction R02550. No gene is listed for this step.
2. Benzyl alcohol => Benzaldehyde. Benzyl alcohol + NAD+ <=> Benzaldehyde + NADH + H+ (R01763, EC 1.1.1.90). Catalysed by aryl-alcohol dehydrogenase: KPR0928_14420.
3. Benzaldehyde => Benzoate. Benzaldehyde + NAD+ + H2O <=> Benzoate + NADH + H+ (R01419, EC 1.2.1.28). Catalysed by benzaldehyde dehydrogenase (NAD): KPR0928_14265.

[Further reactions]
- 2-Hydroxymuconate <=> gamma-Oxalocrotonate (R03966, EC 5.3.2.6). Catalysed by 4-oxalocrotonate tautomerase: KPR0928_14140.
- 2-Hydroxy-5-methyl-cis,cis-muconate <=> 2-Oxo-5-methyl-cis-muconate (R05389, EC 5.3.2.6). Catalysed by 4-oxalocrotonate tautomerase: KPR0928_14140.
- Succinate + 2-Hydroxy-2,4-pentadienoate => 2-Hydroxy-6-oxonona-2,4-diene-1,9-dioate. 2-Hydroxy-2,4-pentadienoate + Succinate <=> 2-Hydroxy-6-oxonona-2,4-diene-1,9-dioate + H2O (R02603, EC 3.7.1.14). Catalysed by 2-hydroxy-6-oxonona-2,4-dienedioate hydrolase: KPR0928_15290.
- 4-Methylcatechol => 3-Methyl-cis,cis-hexadienedioate. 4-Methylcatechol + Oxygen <=> 3-Methyl-cis,cis-hexadienedioate (R05299, EC 1.13.11.1). Catalysed by catechol 1,2-dioxygenase: KPR0928_14040.
- 3-Methyl-cis,cis-hexadienedioate <=> 3-Methylmuconolactone (R09229, EC 5.5.1.1). Catalysed by muconate cycloisomerase: KPR0928_14050.
- Toluate => cis-1,2-Dihydroxy-4-methylcyclohexa-3,5-diene-1-carboxylate. Toluate + Oxygen + NADPH + H+ <=> cis-1,2-Dihydroxy-4-methylcyclohexa-3,5-diene-1-carboxylate + NADP+ (R05291, EC 1.14.12.-). Catalysed by benzoate/toluate 1,2-dioxygenase subunit alpha: KPR0928_14035; benzoate/toluate 1,2-dioxygenase subunit beta: KPR0928_14030; benzoate/toluate 1,2-dioxygenase reductase component: KPR0928_14025.
- cis-1,2-Dihydroxy-4-methylcyclohexa-3,5-diene-1-carboxylate => 4-Methylcatechol. cis-1,2-Dihydroxy-4-methylcyclohexa-3,5-diene-1-carboxylate + NADP+ <=> 4-Methylcatechol + CO2 + NADPH + H+ (R05293, EC 1.3.1.67). Catalysed by dihydroxycyclohexadiene carboxylate dehydrogenase: benD.
- 3,4-Dihydroxybenzoate => 3-Carboxy-cis,cis-muconate. 3,4-Dihydroxybenzoate + Oxygen <=> 3-Carboxy-cis,cis-muconate (R01631, EC 1.13.11.3). Catalysed by protocatechuate 3,4-dioxygenase, alpha subunit: KPR0928_14440; protocatechuate 3,4-dioxygenase, beta subunit: KPR0928_14435.
- 3-Carboxy-cis,cis-muconate => 2-Carboxy-2,5-dihydro-5-oxofuran-2-acetate. 2-Carboxy-2,5-dihydro-5-oxofuran-2-acetate <=> 3-Carboxy-cis,cis-muconate (R03307, EC 5.5.1.2). Catalysed by 3-carboxy-cis,cis-muconate cycloisomerase: KPR0928_12240.
- 2-Carboxy-2,5-dihydro-5-oxofuran-2-acetate => 2-Oxo-2,3-dihydrofuran-5-acetate. 2-Carboxy-2,5-dihydro-5-oxofuran-2-acetate <=> 2-Oxo-2,3-dihydrofuran-5-acetate + CO2 (R03470, EC 4.1.1.44). Catalysed by 4-carboxymuconolactone decarboxylase: KPR0928_00460, KPR0928_12250, KPR0928_12860, KPR0928_21325.
- 4-Hydroxybenzoate => 3,4-Dihydroxybenzoate. 4-Hydroxybenzoate + Oxygen + NADPH + H+ <=> 3,4-Dihydroxybenzoate + NADP+ + H2O (R01298, EC 1.14.13.2). Catalysed by p-hydroxybenzoate 3-monooxygenase: KPR0928_03420.
- Benzoate => (1R,6S)-1,6-Dihydroxycyclohexa-2,4-diene-1-carboxylate. Benzoate + NADPH + H+ + Oxygen <=> (1R,6S)-1,6-Dihydroxycyclohexa-2,4-diene-1-carboxylate + NADP+ (R05622, EC 1.14.12.10). Catalysed by benzoate/toluate 1,2-dioxygenase subunit alpha: KPR0928_14035; benzoate/toluate 1,2-dioxygenase subunit beta: KPR0928_14030; benzoate/toluate 1,2-dioxygenase reductase component: KPR0928_14025.
- 3-Hydroxybenzaldehyde => 3-Hydroxybenzoate. 3-Hydroxybenzaldehyde + NAD+ + H2O <=> 3-Hydroxybenzoate + NADH + H+ (R07667, EC 1.2.1.28). Catalysed by benzaldehyde dehydrogenase (NAD): KPR0928_14265.
- Phenol => 4-Hydroxybenzoate. 4-Hydroxybenzoate <=> Phenol + CO2 (R01238, EC 4.1.1.61). Catalysed by vanillate/4-hydroxybenzoate decarboxylase subunit C: KPR0928_20265; flavin prenyltransferase: KPR0928_18410, KPR0928_20270; vanillate/4-hydroxybenzoate decarboxylase subunit D: KPR0928_20260.
- 4-Hydroxyphenylacetate => 3,4-Dihydroxyphenylacetate. 4-Hydroxyphenylacetate + Oxygen + NADH + H+ <=> 3,4-Dihydroxyphenylacetate + NAD+ + H2O (R02698, EC 1.14.14.9). Catalysed by 4-hydroxyphenylacetate 3-monooxygenase: KPR0928_03215; flavin reductase (NADH): hpaC (KPR0928_03210).
- 3-(3-Hydroxyphenyl)propanoic acid => 3-(2,3-Dihydroxyphenyl)propanoate. 3-(3-Hydroxyphenyl)propanoic acid + Oxygen + NADH + H+ <=> 3-(2,3-Dihydroxyphenyl)propanoate + H2O + NAD+ (R06786, EC 1.14.13.127). Catalysed by 3-(3-hydroxy-phenyl)propionate hydroxylase: mhpA.
- 3-(2,3-Dihydroxyphenyl)propanoate => 2-Hydroxy-6-oxonona-2,4-diene-1,9-dioate. 3-(2,3-Dihydroxyphenyl)propanoate + Oxygen <=> 2-Hydroxy-6-oxonona-2,4-diene-1,9-dioate (R04376, EC 1.13.11.16). Catalysed by 2,3-dihydroxyphenylpropionate 1,2-dioxygenase: mhpB.
- Phenylpropanoate => cis-3-(Carboxy-ethyl)-3,5-cyclo-hexadiene-1,2-diol. Phenylpropanoate + Oxygen + NADH + H+ <=> cis-3-(Carboxy-ethyl)-3,5-cyclo-hexadiene-1,2-diol + NAD+ (R06782, EC 1.14.12.19). Catalysed by 3-phenylpropionate/trans-cinnamate dioxygenase ferredoxin reductase component: KPR0928_21590.
- 1-Hydroxymethylnaphthalene => 1-Naphthaldehyde. 1-Hydroxymethylnaphthalene + NAD+ <=> 1-Naphthaldehyde + NADH + H+ (R06917, EC 1.1.1.1). Catalysed by S-(hydroxymethyl)glutathione dehydrogenase / alcohol dehydrogenase: KPR0928_14455; acetaldehyde dehydrogenase / alcohol dehydrogenase: KPR0928_15705; alcohol dehydrogenase, propanol-preferring: adhP (KPR0928_13940); alcohol dehydrogenase: KPR0928_00305.
- (2-Naphthyl)methanol => 2-Naphthaldehyde. (2-Naphthyl)methanol + NAD+ <=> 2-Naphthaldehyde + NADH + H+ (R06927, EC 1.1.1.1). Catalysed by S-(hydroxymethyl)glutathione dehydrogenase / alcohol dehydrogenase: KPR0928_14455; acetaldehyde dehydrogenase / alcohol dehydrogenase: KPR0928_15705; alcohol dehydrogenase, propanol-preferring: adhP; alcohol dehydrogenase: KPR0928_00305.
- 2-Fluorobenzoate => 6-Fluorocyclohexadiene-cis,cis-1,2-diol-1-carboxylate. 2-Fluorobenzoate + NADH + H+ + Oxygen <=> 6-Fluorocyclohexadiene-cis,cis-1,2-diol-1-carboxylate + NAD+ (R08101, EC 1.14.12.10). Catalysed by benzoate/toluate 1,2-dioxygenase subunit alpha: KPR0928_14035; benzoate/toluate 1,2-dioxygenase subunit beta: KPR0928_14030; benzoate/toluate 1,2-dioxygenase reductase component: KPR0928_14025.
- 3-Fluorobenzoate => 5-Fluorocyclohexadiene-cis,cis-1,2-diol-1-carboxylate. 3-Fluorobenzoate + NADH + H+ + Oxygen <=> 5-Fluorocyclohexadiene-cis,cis-1,2-diol-1-carboxylate + NAD+ (R08109, EC 1.14.12.10). Catalysed by benzoate/toluate 1,2-dioxygenase subunit alpha: KPR0928_14035; benzoate/toluate 1,2-dioxygenase subunit beta: KPR0928_14030; benzoate/toluate 1,2-dioxygenase reductase component: KPR0928_14025.
- 5-Fluorocyclohexadiene-cis,cis-1,2-diol-1-carboxylate => 4-Fluorocatechol. 5-Fluorocyclohexadiene-cis,cis-1,2-diol-1-carboxylate + NAD+ <=> 4-Fluorocatechol + NADH + CO2 + H+ (R08112, EC 1.3.1.25). Catalysed by dihydroxycyclohexadiene carboxylate dehydrogenase: benD.
- 4-Fluorobenzoate => 4-Fluorocyclohexadiene-cis,cis-1,2-diol-1-carboxylate. 4-Fluorobenzoate + NADH + H+ + Oxygen <=> 4-Fluorocyclohexadiene-cis,cis-1,2-diol-1-carboxylate + NAD+ (R08110, EC 1.14.12.10). Catalysed by benzoate/toluate 1,2-dioxygenase subunit alpha: KPR0928_14035; benzoate/toluate 1,2-dioxygenase subunit beta: KPR0928_14030; benzoate/toluate 1,2-dioxygenase reductase component: KPR0928_14025.
- 4-Fluorocyclohexadiene-cis,cis-1,2-diol-1-carboxylate => 4-Fluorocatechol. 4-Fluorocyclohexadiene-cis,cis-1,2-diol-1-carboxylate + NAD+ <=> 4-Fluorocatechol + NADH + CO2 + H+ (R08113, EC 1.3.1.25). Catalysed by dihydroxycyclohexadiene carboxylate dehydrogenase: benD.

This pathway is Degradation of aromatic compounds - Klebsiella pneumoniae subsp. pneumoniae KPR0928.
KEGG pathway kpq01220
Class: Pathway map

[Modules complete in this genome]
- Homoprotocatechuate degradation, homoprotocatechuate => 2-oxohept-3-enedioate (M00533)
- Trans-cinnamate degradation, trans-cinnamate => acetyl-CoA (M00545)
- Benzoate degradation, benzoate => catechol / methylbenzoate => methylcatechol (M00551)
- Catechol ortho-cleavage, catechol => 3-oxoadipate (M00568)
